One subsystem of AGORA2 Escherichia coli DEC10F, a genome-scale metabolic model of Escherichia coli DEC10F, version 2.01: 37 reactions and 43 genes.

1. 2-Aryl-2-methylmalonate carboxy-lyase
   2-Aryl-2-methylmalonate + H+ <-> 2-Arylpropionate + CO2  (cytosol)
   Genes: WP_001283499.1 or BD14_RS10745

2. alcophosphamide:NAD+ oxidoreductase
   Aldophosphamide + H+ + NADH <-> Alcophosphamide + NAD+  (cytosol)
   Genes: WP_000737339.1 or BD14_RS25945 or BD14_RS02660 or BD14_RS23440 or WP_001345756.1 or BD14_RS22520 or WP_001345322.1

3. 2-carboxybenzaldehyde dehydrogenase
   H2O + NAD+ + o-Formylbenzoic acid <-> 2 H+ + NADH + Phthalate  (cytosol)
   Genes: BD14_RS04985 or WP_001289165.1 or WP_000799956.1

4. Cyclohexylamine:oxygen oxidoreductase (deaminating)
   Cyclohexylamine + H2O + O2 -> Cyclohexanone + Hydrogen peroxide + Ammonium  (cytosol)
   Genes: WP_001094463.1 or BD14_RS09785

5. (1-Hydroxycyclohexan-1-yl)acetyl-CoA cyclohexanone-lyase
   (1-Hydroxycyclohexan-1-yl)acetyl-CoA <-> Acetyl-CoA + Cyclohexanone + H+  (cytosol)
   Genes: BD14_RS23320 or WP_001013499.1

6. cyclohexane-1,2-dione acylhydrolase (decyclizing)
   6-Oxohexanoate + H+ <-> Cyclohexan-1,2-dione + H2O  (cytosol)
   Genes: BD14_RS07760

7. cis-2-Chloro-4-carboxymethylenebut-2-en-1,4-olide cis-trans-isomerase
   cis-2-Chlorodienelactone <-> trans-2-Chlorodienelactone  (cytosol)
   Genes: BD14_RS07755 or WP_000781202.1

8. cis-3-Chloro-2-propene-1-ol:NAD+ oxidoreductase
   cis-3-Chloro-2-propene-1-ol + NAD+ <-> cis-3-Chloroallyl aldehyde + H+ + NADH  (cytosol)
   Genes: WP_000737339.1 or BD14_RS25945 or BD14_RS02660 or BD14_RS23440 or WP_001345756.1 or WP_001345322.1 or BD14_RS22520

9. Cephalosporin-C acetylhdrolase
   Cephalosporin C + H2O <-> Acetate + Deacetylcephalosporin C + H+  (cytosol)
   Genes: WP_001296987.1

10. Malonyl-CoA:3,4-dichloroaniline N-malonyltransferase
   3,4-Dichloroaniline + Malonyl-CoA <-> N-(3,4-Dichlorophenyl)-malonamate + CoA  (cytosol)
   Genes: BD14_RS22595 or WP_000187896.1

11. Dichloromethane chloride-lyase (chloride-hydrolysing)
   Dichloromethane + H2O <-> 2 Hydrochloric Acid + formaldehyde  (cytosol)
   Genes: WP_000281689.1 or BD14_RS03720 or BD14_RS06905

12. formaldehyde:NAD+ oxidoreductase (mycothiol-formylating)
   formaldehyde + Mycothiol + NAD+ <-> H+ + NADH + S-Formylmycothiol  (cytosol)
   Genes: BD14_RS04985 or WP_001289165.1 or WP_000799956.1

13. 5,6-dihydro-5-fluorouracil amidohydrolase
   5,6-Dihydro-5-fluorouracil + H2O <-> alpha-Fluoro-beta-ureidopropionic acid + H+  (cytosol)
   Genes: BD14_RS26480

14. 5-deoxy-5-fluorocytidine aminohydrolase
   5-Deoxy-5-fluorocytidine + H2O + H+ <-> 5-Deoxy-5-fluorouridine + Ammonium  (cytosol)
   Genes: BD14_RS21920

15. N-Formimino-L-aspartate iminohydrolase
   H2O + N-Formimino-L-aspartate <-> N-Formyl-L-aspartate + Ammonium  (cytosol)
   Genes: BD14_RS21985

16. ATP:5-fluorodeoxyuridine 5-phosphotransferase
   5-Fluorodeoxyuridine + ATP <-> 5-Fluorodeoxyuridine monophosphate + ADP  (cytosol)
   Genes: WP_001173673.1

17. ATP:5-fluorouridine 5-phosphotransferase
   5-Fluorouridine + ATP <-> 5-Fluorouridine monophosphate + ADP  (cytosol)
   Genes: WP_000808398.1 or BD14_RS08765

18. 5-fluorouridine monophosphate:diphosphate phospho-alpha-D-ribosyl-transferase
   5-Fluorouracil + H+ + 5-Phospho-alpha-D-ribose 1-diphosphate <-> 5-Fluorouridine monophosphate + Diphosphate  (cytosol)
   Genes: WP_000334220.1 or BD14_RS11030

19. ATP:guanidinoethyyl-methyl-phosphate phosphotransferase
   ATP + Guanidinoethyl methyl phosphate <-> ADP + H+ + N-Phosphoguanidinoethyl methyl phosphate  (cytosol)
   Genes: BD14_RS10145

20. 4-Hydroxybenzoylformate carboxy-lyase
   4-Hydroxybenzoylformate + H+ <-> 4-Hydroxybenzaldehyde (iJN746) + CO2  (cytosol)
   Genes: BD14_RS14660

21. Trichloroethanol:NAD+ Oxidoreductase, EC 1.1.1.1
   Chloral Hydrate + H+ + NADH -> Trichloroethanol + H2O + NAD+  (cytosol)
   Genes: BD14_RS22520 or WP_001345322.1 or WP_001345756.1 or BD14_RS23440 or BD14_RS02660 or WP_000737339.1 or BD14_RS25945

22. 4-Hydroxymethylsalicylaldehyde: NAD+ Oxidoreductase
   2-Hydroxy-4-hydroxymethyl-benzaldehyde + H2O + NAD+ <-> 4-Hydroxymethylsalicylate + 2 H+ + NADH  (cytosol)
   Genes: WP_000799956.1 or BD14_RS04985 or WP_001289165.1

23. 1-Hydroxy-2-naphthaldehyde: NAD+ Oxidoreductase
   1-Hydroxy-2-naphthaldehyde + H2O + NAD+ <-> 1-Hydroxy-2-naphthoate + 2 H+ + NADH  (cytosol)
   Genes: BD14_RS04985 or WP_001289165.1 or WP_000799956.1

24. 2-hydroxy-6-oxocyclohexane-1-carbonyl-CoA hydrolase (decyclizing)
   6-Oxo-2-hydroxycyclohexane-1-carboxyl-CoA + H2O <-> 3-Hydroxypimelyl-CoA + H+  (cytosol)
   Genes: BD14_RS23305 or BD14_RS12060

25. 4-hydroxy-5-phenyltetrahydro-1,3-oxazin-2-one:NAD+ oxidoreductase
   4-Hydroxy-5-phenyltetrahydro-1,3-oxazin-2-one + NAD+ <-> 5-Phenyl-1,3-oxazinane-2,4-dione + H+ + NADH  (cytosol)
   Genes: WP_000737339.1 or BD14_RS25945 or BD14_RS02660 or BD14_RS23440 or WP_001345756.1 or BD14_RS22520 or WP_001345322.1

26. 3-Isopropylbut-3-enoyl-CoA thioesterase
   3-Isopropylbut-3-enoyl-CoA + H2O <-> 3-Isopropylbut-3-enoic acid + CoA + 2 H+  (cytosol)
   Genes: BD14_RS12060 or BD14_RS23305

27. 2-Ketocyclohexane-1-carboxyl-CoA Hydrolase
   2-Oxocyclohexane-1-carbonyl-CoA + H2O <-> 2 H+ + Pimeloyl-CoA  (cytosol)
   Genes: BD14_RS12060 or BD14_RS23305

28. ATP:5-methyldeoxycytidine-5-phosphate phosphotransferase
   ATP + Deoxy-5-methylcytidylate <-> 5-Methyldeoxycytidine diphosphate + ADP  (cytosol)
   Genes: WP_000224573.1

29. 3-Methylsalicylaldehyde: NAD+ Oxidoreductase
   H2O + 2-Hydroxy-3-methylbenzaldehyde + NAD+ <-> 3-Methylsalicylate + 2 H+ + NADH  (cytosol)
   Genes: WP_000799956.1 or BD14_RS04985 or WP_001289165.1

30. 1-Naphthaldehyde: NAD+ Oxidoreductase
   1-Naphthaldehyde + H2O + NAD+ <-> alpha-Naphthoic acid + 2 H+ + NADH  (cytosol)
   Genes: BD14_RS04985 or WP_001289165.1 or WP_000799956.1

31. 2-Naphthaldehyde: NAD+ Oxidoreductase
   2-Naphthaldehyde + H2O + NAD+ <-> beta-Naphthoic acid + 2 H+ + NADH  (cytosol)
   Genes: WP_001289165.1 or BD14_RS04985 or WP_000799956.1

32. Penicillin hydrolase
   H2O + Penicillin <-> H+ + Penicilloic acid  (cytosol)
   Genes: BD14_RS26480

33. Penicillin G Hydrolase
   H2O + Penicillin G -> Benzylpenicilloic acid + H+  (cytosol)
   Genes: BD14_RS26480

34. 2-phenyl-1,3-propanediol monocarbamate:NAD+ oxidoreductase
   2-Phenyl-1,3-propanediol monocarbamate + NAD+ <-> 3-Carbamoyl-2-phenylpropionaldehyde + H+ + NADH  (cytosol)
   Genes: WP_001345756.1 or BD14_RS22520 or WP_001345322.1 or WP_000737339.1 or BD14_RS25945 or BD14_RS23440 or BD14_RS02660

35. trans-3-Chloro-2-propene-1-ol:NAD+ oxidoreductase
   NAD+ + trans-3-Chloro-2-propene-1-ol <-> H+ + NADH + trans-3-Chloroallyl aldehyde  (cytosol)
   Genes: WP_001345322.1 or BD14_RS22520 or WP_001345756.1 or BD14_RS23440 or BD14_RS02660 or WP_000737339.1 or BD14_RS25945

36. 6-thioinosine 5-monophosphate:NAD+ oxidoreductase
   6-Thioinosine 5-monophosphate + H2O + NAD+ <-> 6-Thioxanthine 5-monophosphate + H+ + NADH  (cytosol)
   Genes: WP_001299507.1

37. ATP:viomycin O-phosphotransferase
   ATP + Viomycin <-> ADP + H+ + O-Phosphoviomycin  (cytosol)
   Genes: WP_000002907.1 or BD14_RS19135 or WP_000024297.1 or BD14_RS01865

Genes: WP_001283499.1, BD14_RS10745, WP_000737339.1, BD14_RS25945, BD14_RS02660, BD14_RS23440, WP_001345756.1, BD14_RS22520, WP_001345322.1, BD14_RS04985, WP_001289165.1, WP_000799956.1, WP_001094463.1, BD14_RS09785, BD14_RS07760, BD14_RS07755, WP_000781202.1, WP_001296987.1, BD14_RS22595, WP_000187896.1, WP_000281689.1, BD14_RS03720, BD14_RS06905, BD14_RS26480, BD14_RS21920, BD14_RS21985, WP_001173673.1, WP_000808398.1, BD14_RS08765, WP_000334220.1, BD14_RS11030, BD14_RS10145, BD14_RS14660, BD14_RS23320, WP_001013499.1, BD14_RS23305, BD14_RS12060, WP_000224573.1, WP_001299507.1, WP_000002907.1, BD14_RS19135, WP_000024297.1, BD14_RS01865

Subsystem: Xenobiotics metabolism